A KEGG organism pathway
Organism: Roseovarius indicus (Prokaryotes > Bacteria > Alphaproteobacteria > Roseovarius) (part 1 of 2)
Derived from the reference map by orthology, which does not show that the pathway is active here.

Reaction sequence 1:
Step 1: Cob(II)yrinate a,c diamide => Adenosyl cobyrinate a,c diamide. 2 ATP + 2 Cob(II)yrinate a,c diamide + [Reduced NADPH---hemoprotein reductase] <=> 2 Triphosphate + 2 Adenosyl cobyrinate a,c diamide + [Oxidized NADPH---hemoprotein reductase] (R12184, EC 2.5.1.17). Catalysed by cob(I)alamin adenosyltransferase: RIdsm_00202; cob(I)alamin adenosyltransferase: cobO (RIdsm_00434).
Step 2: Adenosyl cobyrinate a,c diamide => Adenosyl cobyrinate hexaamide. Adenosyl cobyrinate a,c diamide + 4 L-Glutamine + 4 ATP + 4 H2O <=> Adenosyl cobyrinate hexaamide + 4 L-Glutamate + 4 Orthophosphate + 4 ADP (R05225, EC 6.3.5.10). Catalysed by adenosylcobyric acid synthase: cobQ (RIdsm_03569).
Step 3: Adenosyl cobyrinate hexaamide => Adenosyl cobinamide. ATP + Adenosyl cobyrinate hexaamide + (R)-1-Aminopropan-2-ol <=> ADP + Orthophosphate + Adenosyl cobinamide (R07302, EC 6.3.1.10). Catalysed by cobalamin biosynthesis protein CobC: cobD (RIdsm_00451); adenosylcobinamide-phosphate synthase: RIdsm_00450.
Step 4: Adenosyl cobinamide => Adenosyl cobinamide phosphate. Adenosyl cobinamide + ATP <=> Adenosyl cobinamide phosphate + ADP (R05221, EC 2.7.1.156). Catalysed by adenosylcobinamide kinase / adenosylcobinamide-phosphate guanylyltransferase: cobP (RIdsm_04962). Alternatively: Adenosyl cobinamide + GTP <=> Adenosyl cobinamide phosphate + GDP (R06558, EC 2.7.1.156). Catalysed by adenosylcobinamide kinase / adenosylcobinamide-phosphate guanylyltransferase: cobP.
Alternative to steps 3-4: Adenosyl cobyrinate hexaamide => Adenosyl cobinamide phosphate. Adenosyl cobyrinate hexaamide + D-1-Aminopropan-2-ol O-phosphate + ATP <=> Adenosyl cobinamide phosphate + ADP + Orthophosphate (R06529, EC 6.3.1.10). Catalysed by cobalamin biosynthesis protein CobC: cobD; adenosylcobinamide-phosphate synthase: RIdsm_00450.
Step 5: Adenosyl cobinamide phosphate => Adenosine-GDP-cobinamide. Adenosyl cobinamide phosphate + GTP <=> Adenosine-GDP-cobinamide + Diphosphate (R05222, EC 2.7.7.62). Catalysed by adenosylcobinamide kinase / adenosylcobinamide-phosphate guanylyltransferase: cobP.
Step 6: New starting compound: Dimethylbenzimidazole => N1-(5-Phospho-alpha-D-ribosyl)-5,6-dimethylbenzimidazole. Nicotinate D-ribonucleotide + Dimethylbenzimidazole <=> Nicotinate + N1-(5-Phospho-alpha-D-ribosyl)-5,6-dimethylbenzimidazole + H+ (R04148, EC 2.4.2.21). Catalysed by nicotinate-nucleotide--dimethylbenzimidazole phosphoribosyltransferase: cobU (RIdsm_01950).
Step 7: N1-(5-Phospho-alpha-D-ribosyl)-5,6-dimethylbenzimidazole => alpha-Ribazole. N1-(5-Phospho-alpha-D-ribosyl)-5,6-dimethylbenzimidazole + H2O <=> alpha-Ribazole + Orthophosphate (R04594, EC 3.1.3.73). Catalysed by alpha-ribazole phosphatase: pspB (RIdsm_04961).
Step 8: Adenosine-GDP-cobinamide + alpha-Ribazole => Cobamide coenzyme. Cobamide coenzyme + GMP <=> Adenosine-GDP-cobinamide + alpha-Ribazole (R05223, EC 2.7.8.26). Catalysed by adenosylcobinamide-GDP ribazoletransferase: cobS_1 (RIdsm_01949).

Reaction sequence 2:
Step 1: UMP <=> UDP. ATP + UMP <=> ADP + UDP (R00158, EC 2.7.4.22). Catalysed by uridylate kinase: pyrH (RIdsm_02651).
Step 2: UDP <=> UTP. ATP + UDP <=> ADP + UTP (R00156, EC 2.7.4.6). Catalysed by nucleoside-diphosphate kinase: ndk (RIdsm_03124).
Step 3: UTP => CTP. ATP + UTP + Ammonia <=> ADP + Orthophosphate + CTP (R00571, EC 6.3.4.2). Catalysed by CTP synthase: pyrG (RIdsm_03297). Alternatively: ATP + UTP + L-Glutamine + H2O <=> ADP + Orthophosphate + CTP + L-Glutamate (R00573, EC 6.3.4.2). Catalysed by CTP synthase: pyrG.
Step 4: CTP <=> CDP. ATP + CDP <=> ADP + CTP (R00570, EC 2.7.4.6). Catalysed by nucleoside-diphosphate kinase: ndk.

Reaction sequence 3:
Step 1: Pantothenate => D-4'-Phosphopantothenate. ATP + Pantothenate <=> ADP + D-4'-Phosphopantothenate (R03018, EC 2.7.1.33). Catalysed by type III pantothenate kinase: coaX (RIdsm_02377).
Step 2: D-4'-Phosphopantothenate => (R)-4'-Phosphopantothenoyl-L-cysteine. CTP + D-4'-Phosphopantothenate + L-Cysteine <=> CMP + Diphosphate + (R)-4'-Phosphopantothenoyl-L-cysteine (R04231, EC 6.3.2.5). Catalysed by phosphopantothenoylcysteine decarboxylase / phosphopantothenate---cysteine ligase: coaBC (RIdsm_04965).
Step 3: (R)-4'-Phosphopantothenoyl-L-cysteine => Pantetheine 4'-phosphate. (R)-4'-Phosphopantothenoyl-L-cysteine <=> Pantetheine 4'-phosphate + CO2 (R03269, EC 4.1.1.36). Catalysed by phosphopantothenoylcysteine decarboxylase / phosphopantothenate---cysteine ligase: coaBC.
Step 4: Pantetheine 4'-phosphate => Dephospho-CoA. ATP + Pantetheine 4'-phosphate <=> Diphosphate + Dephospho-CoA (R03035, EC 2.7.7.3). Catalysed by pantetheine-phosphate adenylyltransferase: coaD (RIdsm_02610).
Step 5: Dephospho-CoA => CoA. ATP + Dephospho-CoA <=> ADP + CoA (R00130, EC 2.7.1.24). Catalysed by dephospho-CoA kinase: coaE (RIdsm_05241).

Reaction sequence 4:
Step 1: GTP => (8S)-3',8-Cyclo-7,8-dihydroguanosine 5'-triphosphate. GTP + S-Adenosyl-L-methionine + Reduced acceptor <=> (8S)-3',8-Cyclo-7,8-dihydroguanosine 5'-triphosphate + 5'-Deoxyadenosine + L-Methionine + Acceptor (R09394, EC 4.1.99.22). Catalysed by GTP 3',8-cyclase: moaA (RIdsm_02322).
Step 2: (8S)-3',8-Cyclo-7,8-dihydroguanosine 5'-triphosphate => Precursor Z. (8S)-3',8-Cyclo-7,8-dihydroguanosine 5'-triphosphate + H2O <=> Precursor Z + Diphosphate (R11372, EC 4.6.1.17). Catalysed by cyclic pyranopterin monophosphate synthase: moaC (RIdsm_02465).
Step 3: Precursor Z => Molybdopterin. Precursor Z + 2 Thiocarboxy-[sulfur-carrier protein] <=> Molybdopterin + 2 Sulfur-carrier protein (R09395, EC 2.8.1.12). Catalysed by molybdopterin synthase catalytic subunit: moaE (RIdsm_00379).
Step 4: Molybdopterin => Adenylated molybdopterin. ATP + Molybdopterin <=> Diphosphate + Adenylated molybdopterin (R09726, EC 2.7.7.75). Catalysed by molybdopterin adenylyltransferase: moaB (RIdsm_00471).
Step 5: Adenylated molybdopterin => Molybdoenzyme molybdenum cofactor. Adenylated molybdopterin + Molybdate <=> Molybdoenzyme molybdenum cofactor + AMP + H2O (R09735, EC 2.10.1.1). Catalysed by molybdopterin molybdotransferase: moeA_1 (RIdsm_02464), moeA_2 (RIdsm_04993).

Reaction sequence 5:
Step 1: IMP => N6-(1,2-Dicarboxyethyl)-AMP. GTP + IMP + L-Aspartate <=> GDP + Orthophosphate + N6-(1,2-Dicarboxyethyl)-AMP (R01135, EC 6.3.4.4). Catalysed by adenylosuccinate synthase: purA (RIdsm_03292).
Step 2: N6-(1,2-Dicarboxyethyl)-AMP => AMP. N6-(1,2-Dicarboxyethyl)-AMP <=> Fumarate + AMP (R01083, EC 4.3.2.2). Catalysed by adenylosuccinate lyase: purB (RIdsm_02246).
Step 3: AMP => ADP. ATP + AMP <=> 2 ADP (R00127, EC 2.7.4.3). Catalysed by adenylate kinase: adk (RIdsm_03871).
Step 4: ADP => ATP. ATP + NDP <=> ADP + Nucleoside triphosphate (R00331, EC 2.7.4.6). Catalysed by nucleoside-diphosphate kinase: ndk.

Reaction sequence 6:
Step 1: Tetrahydrofolate => 5,10-Methylenetetrahydrofolate. 5,10-Methylenetetrahydrofolate + Glycine + H2O <=> Tetrahydrofolate + L-Serine (R00945, EC 2.1.2.1). Catalysed by glycine hydroxymethyltransferase: glyA1 (RIdsm_03951), RIdsm_05298.
Step 2: 5,10-Methylenetetrahydrofolate <=> 5,10-Methenyltetrahydrofolate. 5,10-Methylenetetrahydrofolate + NADP+ <=> 5,10-Methenyltetrahydrofolate + NADPH (R01220, EC 1.5.1.5). Catalysed by methylenetetrahydrofolate dehydrogenase (NADP+) / methenyltetrahydrofolate cyclohydrolase: folD (RIdsm_04014).
Step 3: 5,10-Methenyltetrahydrofolate <=> 10-Formyltetrahydrofolate. 5,10-Methenyltetrahydrofolate + H2O <=> 10-Formyltetrahydrofolate + H+ (R01655, EC 3.5.4.9). Catalysed by methylenetetrahydrofolate dehydrogenase (NADP+) / methenyltetrahydrofolate cyclohydrolase: folD.
Step 4: 10-Formyltetrahydrofolate => Tetrahydrofolate. Tetrahydrofolate + Formate + ATP <=> ADP + Orthophosphate + 10-Formyltetrahydrofolate (R00943, EC 6.3.4.3). Catalysed by formate--tetrahydrofolate ligase: fhs (RIdsm_04015).

Reaction sequence 7:
Step 1: Octanoyl-[acp] => [Lipoyl-carrier protein E2]-N6-octanoyl-L-lysine. Octanoyl-[acp] + Lipoyl-carrier protein E2 <=> [Lipoyl-carrier protein E2]-N6-octanoyl-L-lysine + Acyl-carrier protein (R12427, EC 2.3.1.181). Catalysed by lipoyl(octanoyl) transferase: lipB (RIdsm_01730).
Step 2: [Lipoyl-carrier protein E2]-N6-octanoyl-L-lysine => Enzyme N6-(dihydrolipoyl)lysine. [Lipoyl-carrier protein E2]-N6-octanoyl-L-lysine + [Fe-S] cluster scaffold protein carrying a [4Fe-4S]2+ cluster + 2 S-Adenosyl-L-methionine + 2 Reduced [2Fe-2S] ferredoxin + 8 H+ <=> Enzyme N6-(dihydrolipoyl)lysine + [Fe-S] cluster scaffold protein + 2 Hydrogen sulfide + 4 Fe2+ + 2 L-Methionine + 2 5'-Deoxyadenosine + 2 Oxidized [2Fe-2S] ferredoxin (R12423, EC 2.8.1.8). Catalysed by lipoyl synthase: lipA (RIdsm_02820).
Step 3: From the substrate of step 1: Octanoyl-[acp] => [Glycine cleavage system H]-N6-octanoyl-L-lysine. Octanoyl-[acp] + Glycine cleavage system H <=> [Glycine cleavage system H]-N6-octanoyl-L-lysine + Acyl-carrier protein (R12428, EC 2.3.1.181). Catalysed by lipoyl(octanoyl) transferase: lipB.
Step 4: [Glycine cleavage system H]-N6-octanoyl-L-lysine => Dihydrolipoylprotein. [Glycine cleavage system H]-N6-octanoyl-L-lysine + [Fe-S] cluster scaffold protein carrying a [4Fe-4S]2+ cluster + 2 S-Adenosyl-L-methionine + 2 Reduced [2Fe-2S] ferredoxin + 8 H+ <=> Dihydrolipoylprotein + [Fe-S] cluster scaffold protein + 2 Hydrogen sulfide + 4 Fe2+ + 2 L-Methionine + 2 5'-Deoxyadenosine + 2 Oxidized [2Fe-2S] ferredoxin (R12424, EC 2.8.1.8). Catalysed by lipoyl synthase: lipA.

Reaction sequence 8:
Step 1: L-Glutamate => gamma-L-Glutamyl-L-cysteine. ATP + L-Glutamate + L-Cysteine <=> ADP + Orthophosphate + gamma-L-Glutamyl-L-cysteine (R00894, EC 6.3.2.2). Catalysed by glutamate---cysteine ligase: gshA (RIdsm_00486).
Step 2: gamma-L-Glutamyl-L-cysteine => Glutathione. ATP + gamma-L-Glutamyl-L-cysteine + Glycine <=> ADP + Orthophosphate + Glutathione (R00497, EC 6.3.2.3). Catalysed by glutathione synthase: gshB (RIdsm_04591).

Reaction sequence 9:
Step 1: Uroporphyrinogen III => Precorrin 2. 2 S-Adenosyl-L-methionine + Uroporphyrinogen III <=> 2 S-Adenosyl-L-homocysteine + Precorrin 2 (R03194, EC 2.1.1.107). Catalysed by uroporphyrin-III C-methyltransferase / precorrin-2 dehydrogenase / sirohydrochlorin ferrochelatase: cysG (RIdsm_03221); uroporphyrin-III C-methyltransferase: cobA (RIdsm_02309).
Step 2: Precorrin 2 => Sirohydrochlorin. Precorrin 2 + NAD+ <=> Sirohydrochlorin + NADH + H+ (R03947, EC 1.3.1.76). Catalysed by uroporphyrin-III C-methyltransferase / precorrin-2 dehydrogenase / sirohydrochlorin ferrochelatase: cysG.
Step 3: Sirohydrochlorin => Cobalt-sirohydrochlorin. Sirohydrochlorin + Cobalt ion <=> Cobalt-sirohydrochlorin + 2 H+ (R05807, EC 4.99.1.3). Catalysed by sirohydrochlorin cobaltochelatase: cbiX (RIdsm_00501).
Step 4: Cobalt-sirohydrochlorin => Cobalt-factor III. Cobalt-sirohydrochlorin + S-Adenosyl-L-methionine <=> Cobalt-factor III + S-Adenosyl-L-homocysteine (R05808, EC 2.1.1.151). Catalysed by precorrin-2/cobalt-factor-2 C20-methyltransferase: cobI (RIdsm_00504).
Step 5: Cobalt-factor III => Cobalt-precorrin 4. S-Adenosyl-L-methionine + Cobalt-factor III + Reduced acceptor <=> S-Adenosyl-L-homocysteine + Cobalt-precorrin 4 + Acceptor (R11580, EC 2.1.1.272). Catalysed by cobalt-precorrin 5A hydrolase / cobalt-factor III methyltransferase / precorrin-3B C17-methyltransferase: cobJ (RIdsm_00505).
Step 6: Cobalt-precorrin 4 => Cobalt-precorrin 5A. Cobalt-precorrin 4 + S-Adenosyl-L-methionine <=> Cobalt-precorrin 5A + S-Adenosyl-L-homocysteine (R05810, EC 2.1.1.271). Catalysed by precorrin-4/cobalt-precorrin-4 C11-methyltransferase: cobM (RIdsm_00507).
Step 7: Cobalt-precorrin 5A => Cobalt-precorrin 5B. Cobalt-precorrin 5A + H2O <=> Cobalt-precorrin 5B + Acetaldehyde (R07772, EC 3.7.1.12). Catalysed by cobalt-precorrin 5A hydrolase / cobalt-factor III methyltransferase / precorrin-3B C17-methyltransferase: cobJ.
Step 8: Cobalt-precorrin 5B => Cobalt-precorrin 6. Cobalt-precorrin 5B + S-Adenosyl-L-methionine <=> Cobalt-precorrin 6 + S-Adenosyl-L-homocysteine (R07773, EC 2.1.1.195). Catalysed by cobalt-precorrin-5B (C1)-methyltransferase: RIdsm_02310.
Step 9: Cobalt-precorrin 6 => Cobalt-dihydro-precorrin 6. Cobalt-precorrin 6 + NADH + H+ <=> Cobalt-dihydro-precorrin 6 + NAD+ (R05812, EC 1.3.1.106). Catalysed by precorrin-6A/cobalt-precorrin-6A reductase: cobK (RIdsm_02311).
Step 10: Cobalt-dihydro-precorrin 6 => Cobalt-precorrin 7. Cobalt-dihydro-precorrin 6 + S-Adenosyl-L-methionine <=> Cobalt-precorrin 7 + S-Adenosyl-L-homocysteine + CO2 (R07774, EC 2.1.1.196). Catalysed by precorrin-6B C5,15-methyltransferase / cobalt-precorrin-6B C5,C15-methyltransferase: cobL (RIdsm_00503).
Step 11: Cobalt-precorrin 7 => Cobalt-precorrin 8. Cobalt-precorrin 7 + S-Adenosyl-L-methionine <=> Cobalt-precorrin 8 + S-Adenosyl-L-homocysteine (R07775, EC 2.1.1.289). Catalysed by precorrin-6B C5,15-methyltransferase / cobalt-precorrin-6B C5,C15-methyltransferase: cobL.
Step 12: Cobalt-precorrin 8 <=> Cobyrinate (R05814, EC 5.4.99.60). Catalysed by precorrin-8X/cobalt-precorrin-8 methylmutase: cobH (RIdsm_00502).
Step 13: Cobyrinate => Cob(II)yrinate a,c diamide. Cobyrinate + 2 L-Glutamine + 2 ATP + 2 H2O <=> Cob(II)yrinate a,c diamide + 2 L-Glutamate + 2 ADP + 2 Orthophosphate (R05815, EC 6.3.5.11). Catalysed by cobyrinic acid a,c-diamide synthase: cobB_2 (RIdsm_02308).

Reaction sequence 10 (genes listed for only part of it):
Step 1: L-Glutamate => L-Glutamyl-tRNA(Glu). tRNA(Glu) + L-Glutamate + ATP <=> L-Glutamyl-tRNA(Glu) + Diphosphate + AMP (R05578, EC 6.1.1.17). Catalysed by glutamyl-tRNA synthetase: gltX_1 (RIdsm_02461), gltX1 (RIdsm_03789).
Step 2: L-Glutamyl-tRNA(Glu) => (S)-4-Amino-5-oxopentanoate. Reaction R04109. No gene is listed for this step.
Step 3: (S)-4-Amino-5-oxopentanoate => 5-Aminolevulinate. Reaction R02272. No gene is listed for this step.
Step 4: 5-Aminolevulinate => Porphobilinogen. 2 5-Aminolevulinate <=> Porphobilinogen + 2 H2O (R00036, EC 4.2.1.24). Catalysed by porphobilinogen synthase: hemB (RIdsm_03008).
Step 5: Porphobilinogen => Hydroxymethylbilane. 4 Porphobilinogen + H2O <=> Hydroxymethylbilane + 4 Ammonia (R00084, EC 2.5.1.61). Catalysed by hydroxymethylbilane synthase: hemC (RIdsm_00458).
Step 6: Hydroxymethylbilane => Uroporphyrinogen III. Hydroxymethylbilane <=> Uroporphyrinogen III + H2O (R03165, EC 4.2.1.75). Catalysed by uroporphyrinogen-III synthase: RIdsm_05281.
Step 7: Uroporphyrinogen III => Coproporphyrinogen III. Uroporphyrinogen III <=> Coproporphyrinogen III + 4 CO2 (R03197, EC 4.1.1.37). Catalysed by uroporphyrinogen decarboxylase: hemE (RIdsm_00457), RIdsm_01293.
Step 8: Coproporphyrinogen III => Protoporphyrinogen IX. Coproporphyrinogen III + Oxygen <=> Protoporphyrinogen IX + 2 CO2 + 2 H2O (R03220, EC 1.3.3.3). Catalysed by coproporphyrinogen III oxidase: hemF (RIdsm_00134). Alternatively: Coproporphyrinogen III + 2 S-Adenosyl-L-methionine <=> Protoporphyrinogen IX + 2 CO2 + 2 L-Methionine + 2 5'-Deoxyadenosine (R06895, EC 1.3.98.3). Catalysed by oxygen-independent coproporphyrinogen III oxidase: hemN_1 (RIdsm_00159), hemN_2 (RIdsm_02969).
Step 9: Protoporphyrinogen IX => Protoporphyrin. Protoporphyrinogen IX + 3 Quinone <=> Protoporphyrin + 3 Hydroquinone (R09489, EC 1.3.5.3). Catalysed by menaquinone-dependent protoporphyrinogen oxidase: hemG (RIdsm_03382). Alternatively: Protoporphyrinogen IX + 3 Acceptor <=> Protoporphyrin + 3 Reduced acceptor (R12605, EC 1.3.99.-). Catalysed by protoporphyrinogen IX oxidase: RIdsm_05238.
Step 10: Protoporphyrin => Heme. Protoporphyrin + Fe2+ <=> Heme + 2 H+ (R00310, EC 4.98.1.1). Catalysed by protoporphyrin/coproporphyrin ferrochelatase: hemH (RIdsm_05205).

Reaction sequence 11 (genes listed for only part of it):
Step 1: Uroporphyrinogen III => Precorrin 2. Reaction R03194 (cysG, cobA), as in step 1 of reaction sequence 9.
Step 2: Precorrin 2 => Precorrin 3A. S-Adenosyl-L-methionine + Precorrin 2 <=> S-Adenosyl-L-homocysteine + Precorrin 3A + H+ (R03948, EC 2.1.1.130). Catalysed by precorrin-2/cobalt-factor-2 C20-methyltransferase: cobI.
Step 3: Precorrin 3A => Precorrin 3B. Reaction R05217. No gene is listed for this step.
Step 4: Precorrin 3B => Precorrin 4. S-Adenosyl-L-methionine + Precorrin 3B <=> S-Adenosyl-L-homocysteine + Precorrin 4 (R05180, EC 2.1.1.131). Catalysed by cobalt-precorrin 5A hydrolase / cobalt-factor III methyltransferase / precorrin-3B C17-methyltransferase: cobJ.
Step 5: Precorrin 4 => Precorrin 5. S-Adenosyl-L-methionine + Precorrin 4 <=> S-Adenosyl-L-homocysteine + Precorrin 5 (R05181, EC 2.1.1.133). Catalysed by precorrin-4/cobalt-precorrin-4 C11-methyltransferase: cobM.
Step 6: Precorrin 5 => Precorrin 6X. Reaction R05219. No gene is listed for this step.
Step 7: Precorrin 6X => Precorrin 6Y. Precorrin 6Y + NADP+ <=> Precorrin 6X + NADPH + H+ (R05150, EC 1.3.1.54). Catalysed by precorrin-6A/cobalt-precorrin-6A reductase: cobK.
Step 8: Precorrin 6Y => Precorrin 8X. 2 S-Adenosyl-L-methionine + Precorrin 6Y <=> 2 S-Adenosyl-L-homocysteine + Precorrin 8X + CO2 (R05149, EC 2.1.1.132). Catalysed by precorrin-6B C5,15-methyltransferase / cobalt-precorrin-6B C5,C15-methyltransferase: cobL.
Step 9: Precorrin 8X <=> Hydrogenobyrinate (R05177, EC 5.4.99.61). Catalysed by precorrin-8X/cobalt-precorrin-8 methylmutase: cobH.
Step 10: Hydrogenobyrinate => Hydrogenobyrinate a,c diamide. Hydrogenobyrinate + 2 L-Glutamine + 2 ATP + 2 H2O <=> Hydrogenobyrinate a,c diamide + 2 Orthophosphate + 2 L-Glutamate + 2 ADP (R05224, EC 6.3.5.9). Catalysed by cobyrinic acid a,c-diamide synthase: cobB_2.
Step 11: Hydrogenobyrinate a,c diamide => Cob(II)yrinate a,c diamide. Hydrogenobyrinate a,c diamide + Cobalt ion + ATP + H2O <=> Cob(II)yrinate a,c diamide + Orthophosphate + ADP + H+ (R05227, EC 6.6.1.2). Catalysed by cobaltochelatase CobN: cobN_1 (RIdsm_00438); cobaltochelatase CobS: cobS_2 (RIdsm_03240); cobaltochelatase CobT: cobT (RIdsm_03243).

Reaction sequence 12 (genes listed for only part of it):
Step 1: GTP => 2,5-Diamino-6-(5-phospho-D-ribosylamino)pyrimidin-4(3H)-one. GTP + 4 H2O <=> Formate + 2,5-Diamino-6-(5-phospho-D-ribosylamino)pyrimidin-4(3H)-one + 2 Orthophosphate (R00425, EC 3.5.4.25). Catalysed by GTP cyclohydrolase II: ribA (RIdsm_03283); 3,4-dihydroxy 2-butanone 4-phosphate synthase / GTP cyclohydrolase II: ribB (RIdsm_00817), ribBA_1 (RIdsm_01855), ribBA_2 (RIdsm_01923).
Step 2: 2,5-Diamino-6-(5-phospho-D-ribosylamino)pyrimidin-4(3H)-one => 5-Amino-6-(5'-phosphoribosylamino)uracil. 2,5-Diamino-6-(5-phospho-D-ribosylamino)pyrimidin-4(3H)-one + H2O <=> 5-Amino-6-(5'-phosphoribosylamino)uracil + Ammonia (R03459, EC 3.5.4.26). Catalysed by diaminohydroxyphosphoribosylaminopyrimidine deaminase / 5-amino-6-(5-phosphoribosylamino)uracil reductase: ribD (RIdsm_02076).
Step 3: 5-Amino-6-(5'-phosphoribosylamino)uracil => 5-Amino-6-(5'-phospho-D-ribitylamino)uracil. 5-Amino-6-(5'-phospho-D-ribitylamino)uracil + NADP+ <=> 5-Amino-6-(5'-phosphoribosylamino)uracil + NADPH + H+ (R03458, EC 1.1.1.193). Catalysed by diaminohydroxyphosphoribosylaminopyrimidine deaminase / 5-amino-6-(5-phosphoribosylamino)uracil reductase: ribD.
Step 4: 5-Amino-6-(5'-phospho-D-ribitylamino)uracil => 5-Amino-6-(1-D-ribitylamino)uracil. Reaction R07280. No gene is listed for this step.
Step 5: New starting compound: D-Ribulose 5-phosphate => L-3,4-Dihydroxybutan-2-one 4-phosphate. D-Ribulose 5-phosphate <=> L-3,4-Dihydroxybutan-2-one 4-phosphate + Formate (R07281, EC 4.1.99.12). Catalysed by 3,4-dihydroxy 2-butanone 4-phosphate synthase: ribB; 3,4-dihydroxy 2-butanone 4-phosphate synthase / GTP cyclohydrolase II: ribB, ribBA_1, ribBA_2.
Step 6: 5-Amino-6-(1-D-ribitylamino)uracil + L-3,4-Dihydroxybutan-2-one 4-phosphate => 6,7-Dimethyl-8-(D-ribityl)lumazine. 5-Amino-6-(1-D-ribitylamino)uracil + L-3,4-Dihydroxybutan-2-one 4-phosphate <=> 6,7-Dimethyl-8-(D-ribityl)lumazine + 2 H2O + Orthophosphate (R04457, EC 2.5.1.78). Catalysed by 6,7-dimethyl-8-ribityllumazine synthase: ribH2 (RIdsm_00037), ribH1 (RIdsm_01922).
Step 7: 6,7-Dimethyl-8-(D-ribityl)lumazine => Riboflavin. 2 6,7-Dimethyl-8-(D-ribityl)lumazine <=> Riboflavin + 5-Amino-6-(1-D-ribitylamino)uracil (R00066, EC 2.5.1.9). Catalysed by riboflavin synthase: ribE (RIdsm_03510).
Step 8: Riboflavin => FMN. ATP + Riboflavin <=> ADP + FMN (R00549, EC 2.7.1.26). Catalysed by riboflavin kinase / FMN adenylyltransferase: ribF (RIdsm_04195).
Step 9: FMN => FAD. ATP + FMN <=> Diphosphate + FAD (R00161, EC 2.7.7.2). Catalysed by riboflavin kinase / FMN adenylyltransferase: ribF.

Reaction sequence 13 (genes listed for only part of it):
Step 1: Malonyl-[acyl-carrier protein] => Malonyl-[acp] methyl ester. Reaction R09543. No gene is listed for this step.
Step 2: Malonyl-[acp] methyl ester => 3-Ketoglutaryl-[acp] methyl ester. Malonyl-[acp] methyl ester + Malonyl-[acyl-carrier protein] <=> 3-Ketoglutaryl-[acp] methyl ester + CO2 + Acyl-carrier protein (R10115, EC 2.3.1.179, 2.3.1.41). Catalysed by 3-oxoacyl-[acyl-carrier-protein] synthase I: fabB (RIdsm_01679); 3-oxoacyl-[acyl-carrier-protein] synthase II: fabF_1 (RIdsm_02278).
Step 3: 3-Ketoglutaryl-[acp] methyl ester => 3-Hydroxyglutaryl-[acp] methyl ester. 3-Ketoglutaryl-[acp] methyl ester + NADPH + H+ <=> 3-Hydroxyglutaryl-[acp] methyl ester + NADP+ (R10116, EC 1.1.1.100). Catalysed by 3-oxoacyl-[acyl-carrier protein] reductase: tsaC1_1 (RIdsm_00579), fabG1 (RIdsm_00856), fabG_5 (RIdsm_01598), fabG_7 (RIdsm_01857), fabG_8 (RIdsm_02275), fabG_9 (RIdsm_02386), ywfH_2 (RIdsm_03614), fabG_16 (RIdsm_05452), fabG_18 (RIdsm_05500), fabG_19 (RIdsm_05530), fabG_20 (RIdsm_05580).
Step 4: 3-Hydroxyglutaryl-[acp] methyl ester => Enoylglutaryl-[acp] methyl ester. 3-Hydroxyglutaryl-[acp] methyl ester <=> Enoylglutaryl-[acp] methyl ester + H2O (R10117, EC 4.2.1.59). Catalysed by 3-hydroxyacyl-[acyl-carrier-protein] dehydratase: fabZ (RIdsm_02660).

Name of this pathway: Biosynthesis of cofactors - Roseovarius indicus
KEGG pathway rid01240
Class: Pathway map
